A KEGG organism pathway
Organism: Myxococcus sp. SDU36 (Prokaryotes > Bacteria > Myxococcota > Myxococcus)
Projected from a reference pathway through KEGG orthologs, so not all of it need apply to this organism.
Only part of this genome's gene assignments is listed here.

Genes:
gspD (KGD87_01675): general secretion pathway protein D [K02453]
gspF (KGD87_01665): general secretion pathway protein F [K02455]
secE (KGD87_04480): preprotein translocase subunit SecE [K03073]
secF (KGD87_12740): preprotein translocase subunit SecF [K03074]
secG (KGD87_03280): preprotein translocase subunit SecG [K03075]
secY (KGD87_05755): preprotein translocase subunit SecY [K03076]
ftsY (KGD87_17850): fused signal recognition particle receptor [K03110]
tatA (KGD87_03900): twin-arginine translocase TatA/TatE family subunit [K03116]
yajC (KGD87_12750): preprotein translocase subunit YajC [K03210]
tssJ (KGD87_13315): type VI secretion system protein VasD [K11906]

This pathway is Bacterial secretion system - Myxococcus sp. SDU36.
KEGG pathway myk03070
Class: Environmental Information Processing > Membrane transport

Gram-negative bacteria secrete a wide range of proteins whose functions include biogenesis of organelles, such as pilli and flagella, nutrient acquisition, virulence, and efflux of drugs and other toxins. Six distinct secretion systems have been shown to mediate protein export through the inner and outer membranes of Gram-negative bacteria. These pathways are highly conserved throughout the Gram-negative bacterial species. In Gram-positive bacteria, secreted proteins are commonly translocated across the single membrane by the Sec pathway or the two-arginine (Tat) pathway.
